One subsystem of 382_genome (pavan-kumar-s/community_modelling), a genome-scale metabolic model of an organism or community that the file does not name: 10 reactions and 2 genes.

1. 6-Phospho-2-dehydro-D-gluconate:NAD+ 2-oxidoreductase, EC 1.1.1.43
   NADH + 6-Phospho-2-dehydro-D-gluconate → NAD + 6-Phospho-D-gluconate  (cytosol)
   Genes: NODE_1_2270118_2271083

2. 6-phospho-D-gluconate:NADP+ 2-oxidoreductase, EC 1.1.1.43
   NADPH + 6-Phospho-2-dehydro-D-gluconate → NADP + 6-Phospho-D-gluconate  (cytosol)
   Genes: NODE_1_2270118_2271083

3. L-Arabinono-1,5-lactone lactonohydrolase, EC 3.1.1.17
   H2O + L-Arabinono-1,5-lactone → H+ + L-Arabinonate  (cytosol)

4. L-Gulono-1,4-lactone lactonohydrolase, EC 3.1.1.17
   H2O + L-Gulonolactone ⇌ H+ + Gulonate  (cytosol)

5. epsilon-Caprolactone lactonohydrolase, EC 3.1.1.17
   H2O + 2-Oxepanone → H+ + 6-Hydroxyhexanoate  (cytosol)

6. L-Dehydroascorbate lactonohydrolase, EC 3.1.1.17
   H2O + Dehydroascorbate → 2,3-Dioxo-L-gulonate  (cytosol)

7. D-glucose:ubiquinone oxidoreductase, EC 1.1.5.2
   D-Glucose + Q → Gluconolactone + QH2  (cytosol)
   Genes: NODE_1_3431876_3429489

8. D-Glucono-1,5-lactone lactonohydrolase, EC 3.1.1.17
   H2O + Gluconolactone → H+ + GLCN  (cytosol)

9. D-glucose:ubiquinone oxidoreductase, EC 1.1.5.2
   beta-D-Glucose + Q → Gluconolactone + QH2  (cytosol)
   Genes: NODE_1_3431876_3429489

10. D-glucose:ubiquinone oxidoreductase, EC 1.1.5.2
   Q + ALPHA-D-GLUCOSE → Gluconolactone + QH2  (cytosol)
   Genes: NODE_1_3431876_3429489

Genes: NODE_1_2270118_2271083, NODE_1_3431876_3429489

Subsystem: glucose degradation (oxidative)